L-histidine biosynthesis in an organism or community that the file does not name
Subsystem of CFT073 (PaulineGHG/aucomana), a genome-scale metabolic model of an organism or community that the file does not name. It holds 10 reactions and 8 genes.

reaction | equation | compartment | EC | gene rule | PMID
ATP phosphoribosyltransferase | 1-(5-phospho-β-D-ribosyl)-ATP + diphosphate <=> ATP + 5-phospho-α-D-ribose 1-diphosphate | cytosol | - | c2546 | -
Histidinol-phosphate aminotransferase | L-histidinol phosphate + 2-oxoglutarate <=> 3-(imidazol-4-yl)-2-oxopropyl phosphate + L-glutamate | cytosol | - | c2548 | -
L-Histidinol-phosphate phosphohydrolase | L-histidinol phosphate + H2O => histidinol + phosphate | cytosol | - | c2549 | -
Histidinol dehydrogenase | histidinol + NAD+ <=> H+ + histidinal + NADH | cytosol | - | c2547 | -
Histidinol dehydrogenase | histidinal + H2O + NAD+ => 2 H+ + L-histidine + NADH | cytosol | - | c2547 | -
Phosphoribosyl-ATP pyrophosphohydrolase | 1-(5-phospho-β-D-ribosyl)-ATP + H2O => 1-(5-phospho-β-D-ribosyl)-AMP + diphosphate + H+ | cytosol | - | c2553 | -
1-(5-phospho-D-ribosyl)-AMP 1,6-hydrolase | 1-(5-phospho-β-D-ribosyl)-AMP + H2O => 1-(5-phospho-β-D-ribosyl)-5-[(5-phosphoribosylamino)methylideneamino]imidazole-4-carboxamide | cytosol | - | c2553 | -
1-(5-phosphoribosyl)-5-[(5- phosphoribosylamino)methylideneamino] imidazole-4-carboxamide isomerase | 1-(5-phospho-β-D-ribosyl)-5-[(5-phosphoribosylamino)methylideneamino]imidazole-4-carboxamide => phosphoribulosylformimino-AICAR-phosphate | cytosol | - | c2551 | -
Imidazole glycerol phosphate synthase | phosphoribulosylformimino-AICAR-phosphate + L-glutamine => H+ + L-glutamate + D-erythro-1-(imidazol-4-yl)-glycerol 3-phosphate + 5-amino-1-(5-phospho-D-ribosyl)imidazole-4-carboxamide | cytosol | - | (c2552) or (c2550) | -
D-erythro-1-(Imidazol-4-yl)glycerol 3-phosphate hydro-lyase | D-erythro-1-(imidazol-4-yl)-glycerol 3-phosphate => H2O + 3-(imidazol-4-yl)-2-oxopropyl phosphate | cytosol | - | c2549 | -